modelKMX_PHO (edkerk/pcSecYeastSpecies): Transport (part 71 of 101)
Organism: an organism or community that the file does not name
21476 reactions and 269 genes.
The model file names no subsystems; reactions are grouped by the subsystem or pathway that their identifiers have in BiGG, VMH, KEGG or MetaCyc, so a group may be only a fragment of its pathway.

- 8 Ubiquitin for Transfer [cytoplasm] + KLMA_80238_misf_G5 [endoplasmic reticulum] → 8 Ubiquitin [cytoplasm] + KLMA 80238 misf G6 [cytoplasm]. KLMA_80238_Survaliancecplx formation of misfoled protein_Yos9p_Hrd1p_Hrd3p, no gene assigned.
- H2O [cytoplasm] + GTP [cytoplasm] + KLMA 80238 mature[Golgi] [Golgi] → H+ [cytoplasm] + phosphate [cytoplasm] + GDP [cytoplasm] + KLMA_80238_folding [cell envelope]. KLMA 80238 mature LDSV Arf1p Sec3p Sec5p Sec6p Sec8p Sec10p Sec15p Exo70p Exo84p Sec4p Chc1p Clc1p, no gene assigned.
- KLMA_80238_folding [cell envelope] → r 1023 complex [cytoplasm]. r_1023_complex_formation, no gene assigned.
- KLMA_80238_folding [cell envelope] → r 1024 1 complex [cytoplasm]. r_1024_1_complex_formation, no gene assigned.
- 14 ATP [cytoplasm] + 14 H2O [cytoplasm] + KLMA 80273 translocate 3 [cytoplasm] → 14 H+ [cytoplasm] + 14 ADP [cytoplasm] + 14 phosphate [cytoplasm] + KLMA_80273 [endoplasmic reticulum]. KLMA_80273_Post_translation_PSTA_sec_BIP_NEFS_complex, no gene assigned.
- 8 Ubiquitin for Transfer [cytoplasm] + KLMA_80273_misf_G5 [endoplasmic reticulum] → 8 Ubiquitin [cytoplasm] + KLMA 80273 misf G6 [cytoplasm]. KLMA_80273_Survaliancecplx formation of misfoled protein_Yos9p_Hrd1p_Hrd3p, no gene assigned.
- H2O [cytoplasm] + GTP [cytoplasm] + KLMA 80273 mature[Golgi] [Golgi] → H+ [cytoplasm] + phosphate [cytoplasm] + GDP [cytoplasm] + KLMA_80273_folding [cell envelope]. KLMA 80273 mature LDSV Arf1p Sec3p Sec5p Sec6p Sec8p Sec10p Sec15p Exo70p Exo84p Sec4p Chc1p Clc1p, no gene assigned.
- KLMA_80273_folding [cell envelope] → r 1321 7 fwd complex [cytoplasm]. r_1321_7_fwd_complex_formation, no gene assigned.
- KLMA_80273_folding [cell envelope] → r 1321 7 rvs complex [cytoplasm]. r_1321_7_rvs_complex_formation, no gene assigned.
- KLMA_80273_folding [cell envelope] → r 1323 7 fwd complex [cytoplasm]. r_1323_7_fwd_complex_formation, no gene assigned.
- KLMA_80273_folding [cell envelope] → r 1323 7 rvs complex [cytoplasm]. r_1323_7_rvs_complex_formation, no gene assigned.
- KLMA_80273_folding [cell envelope] → r 1324 7 fwd complex [cytoplasm]. r_1324_7_fwd_complex_formation, no gene assigned.
- KLMA_80273_folding [cell envelope] → r 1324 7 rvs complex [cytoplasm]. r_1324_7_rvs_complex_formation, no gene assigned.
- KLMA_80273_folding [cell envelope] → r 1331 7 fwd complex [cytoplasm]. r_1331_7_fwd_complex_formation, no gene assigned.
- KLMA_80273_folding [cell envelope] → r 1331 7 rvs complex [cytoplasm]. r_1331_7_rvs_complex_formation, no gene assigned.
- KLMA_80273_folding [cell envelope] → r 1334 7 fwd complex [cytoplasm]. r_1334_7_fwd_complex_formation, no gene assigned.
- KLMA_80273_folding [cell envelope] → r 1334 7 rvs complex [cytoplasm]. r_1334_7_rvs_complex_formation, no gene assigned.
- KLMA_80273_folding [cell envelope] → r 1335 7 fwd complex [cytoplasm]. r_1335_7_fwd_complex_formation, no gene assigned.
- KLMA_80273_folding [cell envelope] → r 1335 7 rvs complex [cytoplasm]. r_1335_7_rvs_complex_formation, no gene assigned.
- KLMA_80273_folding [cell envelope] → r 1336 7 fwd complex [cytoplasm]. r_1336_7_fwd_complex_formation, no gene assigned.
- KLMA_80273_folding [cell envelope] → r 1336 7 rvs complex [cytoplasm]. r_1336_7_rvs_complex_formation, no gene assigned.
- KLMA_80273_folding [cell envelope] → r 1337 7 fwd complex [cytoplasm]. r_1337_7_fwd_complex_formation, no gene assigned.
- KLMA_80273_folding [cell envelope] → r 1337 7 rvs complex [cytoplasm]. r_1337_7_rvs_complex_formation, no gene assigned.
- KLMA_80273_folding [cell envelope] → r 1338 7 fwd complex [cytoplasm]. r_1338_7_fwd_complex_formation, no gene assigned.
- KLMA_80273_folding [cell envelope] → r 1338 7 rvs complex [cytoplasm]. r_1338_7_rvs_complex_formation, no gene assigned.
- KLMA_80273_folding [cell envelope] → r 1339 7 fwd complex [cytoplasm]. r_1339_7_fwd_complex_formation, no gene assigned.
- KLMA_80273_folding [cell envelope] → r 1339 7 rvs complex [cytoplasm]. r_1339_7_rvs_complex_formation, no gene assigned.
- KLMA_80273_folding [cell envelope] → r 1343 7 fwd complex [cytoplasm]. r_1343_7_fwd_complex_formation, no gene assigned.
- KLMA_80273_folding [cell envelope] → r 1343 7 rvs complex [cytoplasm]. r_1343_7_rvs_complex_formation, no gene assigned.
- KLMA_80273_folding [cell envelope] → r 1344 7 fwd complex [cytoplasm]. r_1344_7_fwd_complex_formation, no gene assigned.
- KLMA_80273_folding [cell envelope] → r 1344 7 rvs complex [cytoplasm]. r_1344_7_rvs_complex_formation, no gene assigned.
- KLMA_80273_folding [cell envelope] → r 1350 7 fwd complex [cytoplasm]. r_1350_7_fwd_complex_formation, no gene assigned.
- KLMA_80273_folding [cell envelope] → r 1350 7 rvs complex [cytoplasm]. r_1350_7_rvs_complex_formation, no gene assigned.
- KLMA_80273_folding [cell envelope] → r 1355 7 fwd complex [cytoplasm]. r_1355_7_fwd_complex_formation, no gene assigned.
- KLMA_80273_folding [cell envelope] → r 1355 7 rvs complex [cytoplasm]. r_1355_7_rvs_complex_formation, no gene assigned.
- KLMA_80273_folding [cell envelope] → r 1380 7 fwd complex [cytoplasm]. r_1380_7_fwd_complex_formation, no gene assigned.
- KLMA_80273_folding [cell envelope] → r 1380 7 rvs complex [cytoplasm]. r_1380_7_rvs_complex_formation, no gene assigned.
- KLMA_80273_folding [cell envelope] → r 1381 7 fwd complex [cytoplasm]. r_1381_7_fwd_complex_formation, no gene assigned.
- KLMA_80273_folding [cell envelope] → r 1381 7 rvs complex [cytoplasm]. r_1381_7_rvs_complex_formation, no gene assigned.
- KLMA_80273_folding [cell envelope] → r 1382 8 fwd complex [cytoplasm]. r_1382_8_fwd_complex_formation, no gene assigned.
- KLMA_80273_folding [cell envelope] → r 1382 8 rvs complex [cytoplasm]. r_1382_8_rvs_complex_formation, no gene assigned.
- KLMA_80273_folding [cell envelope] → r 1383 2 fwd complex [cytoplasm]. r_1383_2_fwd_complex_formation, no gene assigned.
- KLMA_80273_folding [cell envelope] → r 1383 2 rvs complex [cytoplasm]. r_1383_2_rvs_complex_formation, no gene assigned.
- KLMA_80273_folding [cell envelope] → r 1390 7 fwd complex [cytoplasm]. r_1390_7_fwd_complex_formation, no gene assigned.
- KLMA_80273_folding [cell envelope] → r 1390 7 rvs complex [cytoplasm]. r_1390_7_rvs_complex_formation, no gene assigned.
- KLMA_80273_folding [cell envelope] → r 1392 7 fwd complex [cytoplasm]. r_1392_7_fwd_complex_formation, no gene assigned.
- KLMA_80273_folding [cell envelope] → r 1392 7 rvs complex [cytoplasm]. r_1392_7_rvs_complex_formation, no gene assigned.
- KLMA_80273_folding [cell envelope] → r 1398 7 fwd complex [cytoplasm]. r_1398_7_fwd_complex_formation, no gene assigned.
- KLMA_80273_folding [cell envelope] → r 1398 7 rvs complex [cytoplasm]. r_1398_7_rvs_complex_formation, no gene assigned.
- KLMA_80273_folding [cell envelope] → r 1426 6 fwd complex [cytoplasm]. r_1426_6_fwd_complex_formation, no gene assigned.
- KLMA_80273_folding [cell envelope] → r 1426 6 rvs complex [cytoplasm]. r_1426_6_rvs_complex_formation, no gene assigned.
- KLMA_80273_folding [cell envelope] → r 1434 6 fwd complex [cytoplasm]. r_1434_6_fwd_complex_formation, no gene assigned.
- KLMA_80273_folding [cell envelope] → r 1434 6 rvs complex [cytoplasm]. r_1434_6_rvs_complex_formation, no gene assigned.
- KLMA_80273_folding [cell envelope] → r 1562 7 fwd complex [cytoplasm]. r_1562_7_fwd_complex_formation, no gene assigned.
- KLMA_80273_folding [cell envelope] → r 1562 7 rvs complex [cytoplasm]. r_1562_7_rvs_complex_formation, no gene assigned.
- KLMA_80273_folding [cell envelope] → r 1568 7 fwd complex [cytoplasm]. r_1568_7_fwd_complex_formation, no gene assigned.
- KLMA_80273_folding [cell envelope] → r 1568 7 rvs complex [cytoplasm]. r_1568_7_rvs_complex_formation, no gene assigned.
- H2O [cytoplasm] + KLMA 80276 translocate 3 [cytoplasm] → KLMA_80276 [endoplasmic reticulum] + KLMA_80276_sp [endoplasmic reticulum]. KLMA_80276 Signal peptidase, no gene assigned.
- 3 Glucose(3)Mannose(9)GlucoseNAc(2)-PP-dolichol [endoplasmic reticulum] + KLMA_80276 [endoplasmic reticulum] → 3 dolichyl phosphate[endoplasmic reticulum] + KLMA_80276_G3M9 [endoplasmic reticulum]. KLMA_80276_ERNG_NG_OSTC_complex ER N-glycosylation, no gene assigned.
- KLMA_80276_sp [endoplasmic reticulum] → KLMA 80276 sp [cytoplasm]. KLMA_80276_export sp to cytosol, no gene assigned.
- 8 Ubiquitin for Transfer [cytoplasm] + KLMA_80276_M9_misf_G5 [endoplasmic reticulum] → 8 Ubiquitin [cytoplasm] + KLMA 80276 M9 misf G6 [cytoplasm]. KLMA_80276_M9_Survaliancecplx formation of misfoled protein_Yos9p_Hrd1p_Hrd3p, no gene assigned.
- KLMA 80276 M9 misf G6 [cytoplasm] → 6 N-acetyl-alpha-D-glucosamine 1-phosphate [cytoplasm] + 21 D-mannose [endoplasmic reticulum] + KLMA 80276 misfolding [cytoplasm]. KLMA 80276 M9 ERAD sec Dsk2p Rad23p Png1p Uba1p complex, no gene assigned.
- H2O [cytoplasm] + GTP [cytoplasm] + KLMA 80276 M8 GNG G4 mature[Golgi] [Golgi] → H+ [cytoplasm] + phosphate [cytoplasm] + GDP [cytoplasm] + KLMA_80276_folding [cell envelope]. KLMA 80276 M8 GNG G4 mature LDSV Arf1p Sec3p Sec5p Sec6p Sec8p Sec10p Sec15p Exo70p Exo84p Sec4p Chc1p Clc1p, no gene assigned.
- KLMA_80276_folding [cell envelope] → r 0319 complex [cytoplasm]. r_0319_complex_formation, no gene assigned.
- H2O [cytoplasm] + KLMA 80292 translocate 3 [cytoplasm] → KLMA_80292 [endoplasmic reticulum] + KLMA_80292_sp [endoplasmic reticulum]. KLMA_80292 Signal peptidase, no gene assigned.
- Glucose(3)Mannose(9)GlucoseNAc(2)-PP-dolichol [endoplasmic reticulum] + KLMA_80292 [endoplasmic reticulum] → dolichyl phosphate[endoplasmic reticulum] + KLMA_80292_G3M9 [endoplasmic reticulum]. KLMA_80292_ERNG_NG_OSTC_complex ER N-glycosylation, no gene assigned.
- KLMA_80292_sp [endoplasmic reticulum] → KLMA 80292 sp [cytoplasm]. KLMA_80292_export sp to cytosol, no gene assigned.
- 8 Ubiquitin for Transfer [cytoplasm] + KLMA_80292_M9_misf_G5 [endoplasmic reticulum] → 8 Ubiquitin [cytoplasm] + KLMA 80292 M9 misf G6 [cytoplasm]. KLMA 80292 M9 ERADM sec Sbh1p Sss1p Ssh1p Cdc48p Ubx2p Ufd1p Npl4p complex, no gene assigned.
- KLMA 80292 M9 misf G6 [cytoplasm] → 2 N-acetyl-alpha-D-glucosamine 1-phosphate [cytoplasm] + 7 D-mannose [endoplasmic reticulum] + KLMA 80292 misfolding [cytoplasm]. KLMA 80292 M9 ERAD sec Dsk2p Rad23p Png1p Uba1p complex, no gene assigned.
- 2 H2O [cytoplasm] + 2 GTP [cytoplasm] + KLMA 80292 M8 GNG G4 mature[Golgi] [Golgi] → 2 H+ [cytoplasm] + 2 phosphate [cytoplasm] + 2 GDP [cytoplasm] + KLMA 80292 M8 GNG G4 mature COPI G1 [cytoplasm]. KLMA 80292 M8 GNG G4 mature GLER COPI formation Arf1p Gea1p Gea2p Rer1p Erd2p Cop1p Sec26p Sec27p Sec21p Ret2p Sec28p Ret3p, no gene assigned.
- KLMA 80292 M8 GNG G4 mature COPI G1 [cytoplasm] → KLMA_80292_mature [endoplasmic reticulum]. KLMA 80292 M8 GNG G4 mature GLER COPI uncoating and fission Rer1p Ret2p Cop1p Sec27p Sec21p Bet1p, no gene assigned.
- KLMA 80296 peptide [cytoplasm] → KLMA 80296 peptide [mitochondrion]. Importing KLMA_80296 into m, no gene assigned.
- KLMA 80296 subunit [mitochondrion] → KLMA 80296 subunit [cytoplasm]. export KLMA_80296 subunit from m, no gene assigned.
- H2O [cytoplasm] + KLMA 80322 translocate 3 [cytoplasm] → KLMA_80322 [endoplasmic reticulum] + KLMA_80322_sp [endoplasmic reticulum]. KLMA_80322 Signal peptidase, no gene assigned.
- dolichyl D-mannosyl phosphate [endoplasmic reticulum] + KLMA_80322 [endoplasmic reticulum] → dolichyl phosphate[endoplasmic reticulum] + KLMA_80322_OG_M1 [endoplasmic reticulum]. KLMA_80322_OG_EROG_Pmt2p_Pmt5p_Pmt1p_Pmt6p_Pmt4p_Pmt3p_complex ER O-glycosylation, no gene assigned.
- KLMA_80322_sp [endoplasmic reticulum] → KLMA 80322 sp [cytoplasm]. KLMA_80322_export sp to cytosol, no gene assigned.
- 8 Ubiquitin for Transfer [cytoplasm] + KLMA_80322_OG_M1_misf_G5 [endoplasmic reticulum] → 8 Ubiquitin [cytoplasm] + KLMA 80322 OG M1 misf G6 [cytoplasm]. KLMA_80322_OG_M1_Survaliancecplx formation of misfoled protein_Yos9p_Hrd1p_Hrd3p, no gene assigned.
- KLMA 80322 OG M1 misf G6 [cytoplasm] → D-mannose [endoplasmic reticulum] + KLMA 80322 misfolding [cytoplasm]. KLMA 80322 OG M1 ERAD sec Dsk2p Rad23p Png1p Uba1p complex, no gene assigned.
- KLMA 80322 OG M1 GOG G2 mature[Golgi] [Golgi] → KLMA 80322 folding [mitochondrion]. KLMA 80322 OG M1 GOG G2 mature transportFromGolgiToOthercompartment, no gene assigned.
- KLMA 80322 folding [mitochondrion] → r 0175 5 complex [cytoplasm]. r_0175_5_complex_formation, no gene assigned.
- KLMA 80322 folding [mitochondrion] → r 1223 1 complex [cytoplasm]. r_1223_1_complex_formation, no gene assigned.
- KLMA 80322 folding [mitochondrion] → r 1225 1 complex [cytoplasm]. r_1225_1_complex_formation, no gene assigned.
- KLMA 80322 folding [mitochondrion] → r 1227 1 complex [cytoplasm]. r_1227_1_complex_formation, no gene assigned.
- KLMA 80322 folding [mitochondrion] → r 1229 1 complex [cytoplasm]. r_1229_1_complex_formation, no gene assigned.
- KLMA 80322 folding [mitochondrion] → r 1231 1 complex [cytoplasm]. r_1231_1_complex_formation, no gene assigned.
- KLMA 80322 folding [mitochondrion] → r 1280 1 complex [cytoplasm]. r_1280_1_complex_formation, no gene assigned.
- KLMA 80322 folding [mitochondrion] → r 1287 1 complex [cytoplasm]. r_1287_1_complex_formation, no gene assigned.
- KLMA 80322 folding [mitochondrion] → r 1290 1 complex [cytoplasm]. r_1290_1_complex_formation, no gene assigned.
- KLMA 80322 folding [mitochondrion] → r 1302 1 complex [cytoplasm]. r_1302_1_complex_formation, no gene assigned.
- KLMA 80336 peptide [cytoplasm] → KLMA 80336 peptide [mitochondrion]. Importing KLMA_80336 into m, no gene assigned.
- KLMA 80336 subunit [mitochondrion] → KLMA 80336 subunit [cytoplasm]. export KLMA_80336 subunit from m, no gene assigned.
- KLMA 80337 translocate 2 [cytoplasm] → KLMA_80337 [endoplasmic reticulum]. KLMA_80337_Post_translation_PSTB_sec_Get1_Get2_complex, no gene assigned.
- 8 Ubiquitin for Transfer [cytoplasm] + KLMA_80337_GPI_G6_misf_G5 [endoplasmic reticulum] → 8 Ubiquitin [cytoplasm] + KLMA 80337 GPI G6 misf G6 [cytoplasm]. KLMA 80337 GPI G6 ERADM sec Sbh1p Sss1p Ssh1p Cdc48p Ubx2p Ufd1p Npl4p complex, no gene assigned.
- 2 H2O [cytoplasm] + 2 GTP [cytoplasm] + KLMA 80337 GPI G6 mature[Golgi] [Golgi] → 2 H+ [cytoplasm] + 2 phosphate [cytoplasm] + 2 GDP [cytoplasm] + KLMA 80337 GPI G6 mature COPI G1 [cytoplasm]. KLMA 80337 GPI G6 mature GLER COPI formation Arf1p Gea1p Gea2p Rer1p Erd2p Cop1p Sec26p Sec27p Sec21p Ret2p Sec28p Ret3p, no gene assigned.
- KLMA 80337 GPI G6 mature COPI G1 [cytoplasm] → KLMA_80337_mature [endoplasmic reticulum]. KLMA 80337 GPI G6 mature GLER COPI uncoating and fission Rer1p Ret2p Cop1p Sec27p Sec21p Bet1p, no gene assigned.
- KLMA_80337_mature [endoplasmic reticulum] → KLMA_80337_folding [endoplasmic reticulum membrane]. KLMA_80337_GPI_G6_mature_GLER3_final demand, no gene assigned.
- KLMA_80337_folding [endoplasmic reticulum membrane] → r 1223 8 complex [cytoplasm]. r_1223_8_complex_formation, no gene assigned.
- KLMA_80337_folding [endoplasmic reticulum membrane] → r 1225 8 complex [cytoplasm]. r_1225_8_complex_formation, no gene assigned.
- KLMA_80337_folding [endoplasmic reticulum membrane] → r 1227 7 complex [cytoplasm]. r_1227_7_complex_formation, no gene assigned.
- KLMA_80337_folding [endoplasmic reticulum membrane] → r 1229 7 complex [cytoplasm]. r_1229_7_complex_formation, no gene assigned.
- KLMA_80337_folding [endoplasmic reticulum membrane] → r 1231 7 complex [cytoplasm]. r_1231_7_complex_formation, no gene assigned.
- KLMA_80337_folding [endoplasmic reticulum membrane] → r 1280 7 complex [cytoplasm]. r_1280_7_complex_formation, no gene assigned.
- KLMA_80337_folding [endoplasmic reticulum membrane] → r 1287 7 complex [cytoplasm]. r_1287_7_complex_formation, no gene assigned.
- KLMA_80337_folding [endoplasmic reticulum membrane] → r 1290 7 complex [cytoplasm]. r_1290_7_complex_formation, no gene assigned.
- KLMA_80337_folding [endoplasmic reticulum membrane] → r 1300 6 complex [cytoplasm]. r_1300_6_complex_formation, no gene assigned.
- KLMA_80337_folding [endoplasmic reticulum membrane] → r 1302 7 complex [cytoplasm]. r_1302_7_complex_formation, no gene assigned.
- KLMA 80375 peptide [cytoplasm] → KLMA 80375 peptide [mitochondrion]. Importing KLMA_80375 into m, no gene assigned.
- KLMA 80375 subunit [mitochondrion] → KLMA 80375 subunit [cytoplasm]. export KLMA_80375 subunit from m, no gene assigned.
- H2O [cytoplasm] + KLMA 80379 translocate 3 [cytoplasm] → KLMA_80379 [endoplasmic reticulum] + KLMA_80379_sp [endoplasmic reticulum]. KLMA_80379 Signal peptidase, no gene assigned.
- Glucose(3)Mannose(9)GlucoseNAc(2)-PP-dolichol [endoplasmic reticulum] + KLMA_80379 [endoplasmic reticulum] → dolichyl phosphate[endoplasmic reticulum] + KLMA_80379_G3M9 [endoplasmic reticulum]. KLMA_80379_ERNG_NG_OSTC_complex ER N-glycosylation, no gene assigned.
- KLMA_80379_sp [endoplasmic reticulum] → KLMA 80379 sp [cytoplasm]. KLMA_80379_export sp to cytosol, no gene assigned.
- 8 Ubiquitin for Transfer [cytoplasm] + KLMA_80379_M9_misf_G5 [endoplasmic reticulum] → 8 Ubiquitin [cytoplasm] + KLMA 80379 M9 misf G6 [cytoplasm]. KLMA 80379 M9 ERADM sec Sbh1p Sss1p Ssh1p Cdc48p Ubx2p Ufd1p Npl4p complex, no gene assigned.
- KLMA 80379 M9 misf G6 [cytoplasm] → 2 N-acetyl-alpha-D-glucosamine 1-phosphate [cytoplasm] + 7 D-mannose [endoplasmic reticulum] + KLMA 80379 misfolding [cytoplasm]. KLMA 80379 M9 ERAD sec Dsk2p Rad23p Png1p Uba1p complex, no gene assigned.
- 2 H2O [cytoplasm] + 2 GTP [cytoplasm] + KLMA 80379 M8 GNG G4 mature[Golgi] [Golgi] → 2 H+ [cytoplasm] + 2 phosphate [cytoplasm] + 2 GDP [cytoplasm] + KLMA 80379 M8 GNG G4 mature COPI G1 [cytoplasm]. KLMA 80379 M8 GNG G4 mature GLER COPI formation Arf1p Gea1p Gea2p Rer1p Erd2p Cop1p Sec26p Sec27p Sec21p Ret2p Sec28p Ret3p, no gene assigned.
- KLMA 80379 M8 GNG G4 mature COPI G1 [cytoplasm] → KLMA_80379_mature [endoplasmic reticulum]. KLMA 80379 M8 GNG G4 mature GLER COPI uncoating and fission Rer1p Ret2p Cop1p Sec27p Sec21p Bet1p, no gene assigned.
- KLMA_80379_mature [endoplasmic reticulum] → KLMA_80379_folding [endoplasmic reticulum membrane]. KLMA_80379_M8_GNG_G4_mature_GLER3_final demand, no gene assigned.
- KLMA_80379_folding [endoplasmic reticulum membrane] → r 0886 fwd complex [cytoplasm]. r_0886_fwd_complex_formation, no gene assigned.
- KLMA_80379_folding [endoplasmic reticulum membrane] → r 0886 rvs complex [cytoplasm]. r_0886_rvs_complex_formation, no gene assigned.
- KLMA_80379_folding [endoplasmic reticulum membrane] → r 0887 fwd complex [cytoplasm]. r_0887_fwd_complex_formation, no gene assigned.
- KLMA_80379_folding [endoplasmic reticulum membrane] → r 0887 rvs complex [cytoplasm]. r_0887_rvs_complex_formation, no gene assigned.
- 14 ATP [cytoplasm] + 14 H2O [cytoplasm] + KLMA 80389 translocate 3 [cytoplasm] → 14 H+ [cytoplasm] + 14 ADP [cytoplasm] + 14 phosphate [cytoplasm] + KLMA_80389 [endoplasmic reticulum]. KLMA_80389_Post_translation_PSTA_sec_BIP_NEFS_complex, no gene assigned.
- 8 Ubiquitin for Transfer [cytoplasm] + KLMA_80389_misf_G5 [endoplasmic reticulum] → 8 Ubiquitin [cytoplasm] + KLMA 80389 misf G6 [cytoplasm]. KLMA_80389_Survaliancecplx formation of misfoled protein_Yos9p_Hrd1p_Hrd3p, no gene assigned.
- H2O [cytoplasm] + GTP [cytoplasm] + KLMA 80389 mature[Golgi] [Golgi] → H+ [cytoplasm] + phosphate [cytoplasm] + GDP [cytoplasm] + KLMA_80389_folding [cell envelope]. KLMA 80389 mature LDSV Arf1p Sec3p Sec5p Sec6p Sec8p Sec10p Sec15p Exo70p Exo84p Sec4p Chc1p Clc1p, no gene assigned.
- KLMA_80389_folding [cell envelope] → r 1321 5 fwd complex [cytoplasm]. r_1321_5_fwd_complex_formation, no gene assigned.
- KLMA_80389_folding [cell envelope] → r 1321 5 rvs complex [cytoplasm]. r_1321_5_rvs_complex_formation, no gene assigned.
- KLMA_80389_folding [cell envelope] → r 1323 5 fwd complex [cytoplasm]. r_1323_5_fwd_complex_formation, no gene assigned.
- KLMA_80389_folding [cell envelope] → r 1323 5 rvs complex [cytoplasm]. r_1323_5_rvs_complex_formation, no gene assigned.
- KLMA_80389_folding [cell envelope] → r 1324 5 fwd complex [cytoplasm]. r_1324_5_fwd_complex_formation, no gene assigned.
- KLMA_80389_folding [cell envelope] → r 1324 5 rvs complex [cytoplasm]. r_1324_5_rvs_complex_formation, no gene assigned.
- KLMA_80389_folding [cell envelope] → r 1326 5 fwd complex [cytoplasm]. r_1326_5_fwd_complex_formation, no gene assigned.
- KLMA_80389_folding [cell envelope] → r 1326 5 rvs complex [cytoplasm]. r_1326_5_rvs_complex_formation, no gene assigned.
- KLMA_80389_folding [cell envelope] → r 1331 5 fwd complex [cytoplasm]. r_1331_5_fwd_complex_formation, no gene assigned.
- KLMA_80389_folding [cell envelope] → r 1331 5 rvs complex [cytoplasm]. r_1331_5_rvs_complex_formation, no gene assigned.
- KLMA_80389_folding [cell envelope] → r 1334 5 fwd complex [cytoplasm]. r_1334_5_fwd_complex_formation, no gene assigned.
- KLMA_80389_folding [cell envelope] → r 1334 5 rvs complex [cytoplasm]. r_1334_5_rvs_complex_formation, no gene assigned.
- KLMA_80389_folding [cell envelope] → r 1335 5 fwd complex [cytoplasm]. r_1335_5_fwd_complex_formation, no gene assigned.
- KLMA_80389_folding [cell envelope] → r 1335 5 rvs complex [cytoplasm]. r_1335_5_rvs_complex_formation, no gene assigned.
- KLMA_80389_folding [cell envelope] → r 1336 5 fwd complex [cytoplasm]. r_1336_5_fwd_complex_formation, no gene assigned.
- KLMA_80389_folding [cell envelope] → r 1336 5 rvs complex [cytoplasm]. r_1336_5_rvs_complex_formation, no gene assigned.
- KLMA_80389_folding [cell envelope] → r 1337 5 fwd complex [cytoplasm]. r_1337_5_fwd_complex_formation, no gene assigned.
- KLMA_80389_folding [cell envelope] → r 1337 5 rvs complex [cytoplasm]. r_1337_5_rvs_complex_formation, no gene assigned.
- KLMA_80389_folding [cell envelope] → r 1338 5 fwd complex [cytoplasm]. r_1338_5_fwd_complex_formation, no gene assigned.
- KLMA_80389_folding [cell envelope] → r 1338 5 rvs complex [cytoplasm]. r_1338_5_rvs_complex_formation, no gene assigned.
- KLMA_80389_folding [cell envelope] → r 1339 5 fwd complex [cytoplasm]. r_1339_5_fwd_complex_formation, no gene assigned.
- KLMA_80389_folding [cell envelope] → r 1339 5 rvs complex [cytoplasm]. r_1339_5_rvs_complex_formation, no gene assigned.
- KLMA_80389_folding [cell envelope] → r 1343 5 fwd complex [cytoplasm]. r_1343_5_fwd_complex_formation, no gene assigned.
- KLMA_80389_folding [cell envelope] → r 1343 5 rvs complex [cytoplasm]. r_1343_5_rvs_complex_formation, no gene assigned.
- KLMA_80389_folding [cell envelope] → r 1344 5 fwd complex [cytoplasm]. r_1344_5_fwd_complex_formation, no gene assigned.
- KLMA_80389_folding [cell envelope] → r 1344 5 rvs complex [cytoplasm]. r_1344_5_rvs_complex_formation, no gene assigned.
- KLMA_80389_folding [cell envelope] → r 1350 5 fwd complex [cytoplasm]. r_1350_5_fwd_complex_formation, no gene assigned.
- KLMA_80389_folding [cell envelope] → r 1350 5 rvs complex [cytoplasm]. r_1350_5_rvs_complex_formation, no gene assigned.
- KLMA_80389_folding [cell envelope] → r 1355 5 fwd complex [cytoplasm]. r_1355_5_fwd_complex_formation, no gene assigned.
- KLMA_80389_folding [cell envelope] → r 1355 5 rvs complex [cytoplasm]. r_1355_5_rvs_complex_formation, no gene assigned.
- KLMA_80389_folding [cell envelope] → r 1380 5 fwd complex [cytoplasm]. r_1380_5_fwd_complex_formation, no gene assigned.
- KLMA_80389_folding [cell envelope] → r 1380 5 rvs complex [cytoplasm]. r_1380_5_rvs_complex_formation, no gene assigned.
- KLMA_80389_folding [cell envelope] → r 1381 5 fwd complex [cytoplasm]. r_1381_5_fwd_complex_formation, no gene assigned.
- KLMA_80389_folding [cell envelope] → r 1381 5 rvs complex [cytoplasm]. r_1381_5_rvs_complex_formation, no gene assigned.
- KLMA_80389_folding [cell envelope] → r 1382 6 fwd complex [cytoplasm]. r_1382_6_fwd_complex_formation, no gene assigned.
- KLMA_80389_folding [cell envelope] → r 1382 6 rvs complex [cytoplasm]. r_1382_6_rvs_complex_formation, no gene assigned.
- KLMA_80389_folding [cell envelope] → r 1383 1 fwd complex [cytoplasm]. r_1383_1_fwd_complex_formation, no gene assigned.
- KLMA_80389_folding [cell envelope] → r 1383 1 rvs complex [cytoplasm]. r_1383_1_rvs_complex_formation, no gene assigned.
- KLMA_80389_folding [cell envelope] → r 1390 5 fwd complex [cytoplasm]. r_1390_5_fwd_complex_formation, no gene assigned.
- KLMA_80389_folding [cell envelope] → r 1390 5 rvs complex [cytoplasm]. r_1390_5_rvs_complex_formation, no gene assigned.
- KLMA_80389_folding [cell envelope] → r 1392 5 fwd complex [cytoplasm]. r_1392_5_fwd_complex_formation, no gene assigned.
- KLMA_80389_folding [cell envelope] → r 1392 5 rvs complex [cytoplasm]. r_1392_5_rvs_complex_formation, no gene assigned.
- KLMA_80389_folding [cell envelope] → r 1395 5 fwd complex [cytoplasm]. r_1395_5_fwd_complex_formation, no gene assigned.
- KLMA_80389_folding [cell envelope] → r 1395 5 rvs complex [cytoplasm]. r_1395_5_rvs_complex_formation, no gene assigned.
- KLMA_80389_folding [cell envelope] → r 1398 5 fwd complex [cytoplasm]. r_1398_5_fwd_complex_formation, no gene assigned.
- KLMA_80389_folding [cell envelope] → r 1398 5 rvs complex [cytoplasm]. r_1398_5_rvs_complex_formation, no gene assigned.
- KLMA_80389_folding [cell envelope] → r 1426 5 fwd complex [cytoplasm]. r_1426_5_fwd_complex_formation, no gene assigned.
- KLMA_80389_folding [cell envelope] → r 1426 5 rvs complex [cytoplasm]. r_1426_5_rvs_complex_formation, no gene assigned.
- KLMA_80389_folding [cell envelope] → r 1434 5 fwd complex [cytoplasm]. r_1434_5_fwd_complex_formation, no gene assigned.
- KLMA_80389_folding [cell envelope] → r 1434 5 rvs complex [cytoplasm]. r_1434_5_rvs_complex_formation, no gene assigned.
- KLMA 80395 peptide [cytoplasm] → KLMA 80395 peptide [mitochondrion]. Importing KLMA_80395 into m, no gene assigned.
- KLMA 80395 subunit [mitochondrion] → KLMA 80395 subunit [cytoplasm]. export KLMA_80395 subunit from m, no gene assigned.
- KLMA 80408 peptide [cytoplasm] → KLMA_80408_peptide [mitochondrial membrane]. Importing KLMA_80408 into mm, no gene assigned.
- KLMA_80408_subunit [mitochondrial membrane] → KLMA 80408 subunit [cytoplasm]. export KLMA_80408 subunit from mm, no gene assigned.
- 14 ATP [cytoplasm] + 14 H2O [cytoplasm] + KLMA 80411 translocate 3 [cytoplasm] → 14 H+ [cytoplasm] + 14 ADP [cytoplasm] + 14 phosphate [cytoplasm] + KLMA_80411 [endoplasmic reticulum]. KLMA_80411_Post_translation_PSTA_sec_BIP_NEFS_complex, no gene assigned.
- 8 Ubiquitin for Transfer [cytoplasm] + KLMA_80411_misf_G5 [endoplasmic reticulum] → 8 Ubiquitin [cytoplasm] + KLMA 80411 misf G6 [cytoplasm]. KLMA_80411_Survaliancecplx formation of misfoled protein_Yos9p_Hrd1p_Hrd3p, no gene assigned.
- H2O [cytoplasm] + GTP [cytoplasm] + KLMA 80411 mature[Golgi] [Golgi] → H+ [cytoplasm] + phosphate [cytoplasm] + GDP [cytoplasm] + KLMA_80411_folding [cell envelope]. KLMA 80411 mature LDSV Arf1p Sec3p Sec5p Sec6p Sec8p Sec10p Sec15p Exo70p Exo84p Sec4p Chc1p Clc1p, no gene assigned.
- KLMA_80411_folding [cell envelope] → r 1616 fwd complex [cytoplasm]. r_1616_fwd_complex_formation, no gene assigned.
- KLMA_80411_folding [cell envelope] → r 1616 rvs complex [cytoplasm]. r_1616_rvs_complex_formation, no gene assigned.
- H2O [cytoplasm] + KLMA 80415 translocate 3 [cytoplasm] → KLMA_80415 [endoplasmic reticulum] + KLMA_80415_sp [endoplasmic reticulum]. KLMA_80415 Signal peptidase, no gene assigned.
- 8 Glucose(3)Mannose(9)GlucoseNAc(2)-PP-dolichol [endoplasmic reticulum] + KLMA_80415 [endoplasmic reticulum] → 8 dolichyl phosphate[endoplasmic reticulum] + KLMA_80415_G3M9 [endoplasmic reticulum]. KLMA_80415_ERNG_NG_OSTC_complex ER N-glycosylation, no gene assigned.
- KLMA_80415_sp [endoplasmic reticulum] → KLMA 80415 sp [cytoplasm]. KLMA_80415_export sp to cytosol, no gene assigned.
- 8 Ubiquitin for Transfer [cytoplasm] + KLMA_80415_M9_misf_G5 [endoplasmic reticulum] → 8 Ubiquitin [cytoplasm] + KLMA 80415 M9 misf G6 [cytoplasm]. KLMA_80415_M9_Survaliancecplx formation of misfoled protein_Yos9p_Hrd1p_Hrd3p, no gene assigned.
- KLMA 80415 M9 misf G6 [cytoplasm] → 16 N-acetyl-alpha-D-glucosamine 1-phosphate [cytoplasm] + 56 D-mannose [endoplasmic reticulum] + KLMA 80415 misfolding [cytoplasm]. KLMA 80415 M9 ERAD sec Dsk2p Rad23p Png1p Uba1p complex, no gene assigned.
- H2O [cytoplasm] + GTP [cytoplasm] + KLMA 80415 M8 GNG G4 mature[Golgi] [Golgi] → H+ [cytoplasm] + phosphate [cytoplasm] + GDP [cytoplasm] + KLMA_80415_folding [cell envelope]. KLMA 80415 M8 GNG G4 mature LDSV Arf1p Sec3p Sec5p Sec6p Sec8p Sec10p Sec15p Exo70p Exo84p Sec4p Chc1p Clc1p, no gene assigned.
- KLMA_80415_folding [cell envelope] → r 1243 9 complex [cytoplasm]. r_1243_9_complex_formation, no gene assigned.
- KLMA_80415_folding [cell envelope] → r 1256 10 complex [cytoplasm]. r_1256_10_complex_formation, no gene assigned.
- KLMA_80415_folding [cell envelope] → r 1297 9 complex [cytoplasm]. r_1297_9_complex_formation, no gene assigned.
- 13 ATP [cytoplasm] + 13 H2O [cytoplasm] + KLMA 80416 translocate 3 [cytoplasm] → 13 H+ [cytoplasm] + 13 ADP [cytoplasm] + 13 phosphate [cytoplasm] + KLMA_80416 [endoplasmic reticulum]. KLMA_80416_Post_translation_PSTA_sec_BIP_NEFS_complex, no gene assigned.
- 8 Ubiquitin for Transfer [cytoplasm] + KLMA_80416_misf_G5 [endoplasmic reticulum] → 8 Ubiquitin [cytoplasm] + KLMA 80416 misf G6 [cytoplasm]. KLMA_80416_Survaliancecplx formation of misfoled protein_Yos9p_Hrd1p_Hrd3p, no gene assigned.
- H2O [cytoplasm] + GTP [cytoplasm] + KLMA 80416 mature[Golgi] [Golgi] → H+ [cytoplasm] + phosphate [cytoplasm] + GDP [cytoplasm] + KLMA_80416_folding [cell envelope]. KLMA 80416 mature LDSV Arf1p Sec3p Sec5p Sec6p Sec8p Sec10p Sec15p Exo70p Exo84p Sec4p Chc1p Clc1p, no gene assigned.
- KLMA_80416_folding [cell envelope] → r 1354 20 complex [cytoplasm]. r_1354_20_complex_formation, no gene assigned.
- KLMA_80416_folding [cell envelope] → r 1356 18 complex [cytoplasm]. r_1356_18_complex_formation, no gene assigned.
- KLMA_80416_folding [cell envelope] → r 1357 21 complex [cytoplasm]. r_1357_21_complex_formation, no gene assigned.
- KLMA_80416_folding [cell envelope] → r 1361 20 complex [cytoplasm]. r_1361_20_complex_formation, no gene assigned.
- KLMA_80416_folding [cell envelope] → r 1363 21 complex [cytoplasm]. r_1363_21_complex_formation, no gene assigned.
- KLMA_80416_folding [cell envelope] → r 1364 19 complex [cytoplasm]. r_1364_19_complex_formation, no gene assigned.
- KLMA_80416_folding [cell envelope] → r 1365 20 complex [cytoplasm]. r_1365_20_complex_formation, no gene assigned.
- KLMA_80416_folding [cell envelope] → r 1367 21 complex [cytoplasm]. r_1367_21_complex_formation, no gene assigned.
- KLMA_80416_folding [cell envelope] → r 1368 19 complex [cytoplasm]. r_1368_19_complex_formation, no gene assigned.
- KLMA_80416_folding [cell envelope] → r 1369 20 complex [cytoplasm]. r_1369_20_complex_formation, no gene assigned.
- KLMA_80416_folding [cell envelope] → r 1371 20 complex [cytoplasm]. r_1371_20_complex_formation, no gene assigned.
- KLMA_80416_folding [cell envelope] → r 1373 20 complex [cytoplasm]. r_1373_20_complex_formation, no gene assigned.
- KLMA_80416_folding [cell envelope] → r 1375 20 complex [cytoplasm]. r_1375_20_complex_formation, no gene assigned.
- KLMA_80416_folding [cell envelope] → r 1376 19 complex [cytoplasm]. r_1376_19_complex_formation, no gene assigned.
- KLMA_80416_folding [cell envelope] → r 1377 21 complex [cytoplasm]. r_1377_21_complex_formation, no gene assigned.
- KLMA_80416_folding [cell envelope] → r 1378 21 complex [cytoplasm]. r_1378_21_complex_formation, no gene assigned.
- KLMA_80416_folding [cell envelope] → r 1379 20 complex [cytoplasm]. r_1379_20_complex_formation, no gene assigned.
- KLMA_80416_folding [cell envelope] → r 1451 10 fwd complex [cytoplasm]. r_1451_10_fwd_complex_formation, no gene assigned.
- KLMA_80416_folding [cell envelope] → r 1451 10 rvs complex [cytoplasm]. r_1451_10_rvs_complex_formation, no gene assigned.
- KLMA_80416_folding [cell envelope] → r 1452 14 fwd complex [cytoplasm]. r_1452_14_fwd_complex_formation, no gene assigned.
- KLMA_80416_folding [cell envelope] → r 1452 14 rvs complex [cytoplasm]. r_1452_14_rvs_complex_formation, no gene assigned.
- KLMA_80416_folding [cell envelope] → r 1454 5 fwd complex [cytoplasm]. r_1454_5_fwd_complex_formation, no gene assigned.
- KLMA_80416_folding [cell envelope] → r 1454 5 rvs complex [cytoplasm]. r_1454_5_rvs_complex_formation, no gene assigned.
- KLMA_80416_folding [cell envelope] → r 1456 5 fwd complex [cytoplasm]. r_1456_5_fwd_complex_formation, no gene assigned.
- KLMA_80416_folding [cell envelope] → r 1456 5 rvs complex [cytoplasm]. r_1456_5_rvs_complex_formation, no gene assigned.
- KLMA_80416_folding [cell envelope] → r 1458 16 fwd complex [cytoplasm]. r_1458_16_fwd_complex_formation, no gene assigned.
- KLMA_80416_folding [cell envelope] → r 1458 16 rvs complex [cytoplasm]. r_1458_16_rvs_complex_formation, no gene assigned.
- KLMA_80416_folding [cell envelope] → r 1459 17 fwd complex [cytoplasm]. r_1459_17_fwd_complex_formation, no gene assigned.
- KLMA_80416_folding [cell envelope] → r 1459 17 rvs complex [cytoplasm]. r_1459_17_rvs_complex_formation, no gene assigned.
- KLMA_80416_folding [cell envelope] → r 1462 8 fwd complex [cytoplasm]. r_1462_8_fwd_complex_formation, no gene assigned.
- KLMA_80416_folding [cell envelope] → r 1462 8 rvs complex [cytoplasm]. r_1462_8_rvs_complex_formation, no gene assigned.
- KLMA_80416_folding [cell envelope] → r 1463 8 fwd complex [cytoplasm]. r_1463_8_fwd_complex_formation, no gene assigned.
- KLMA_80416_folding [cell envelope] → r 1463 8 rvs complex [cytoplasm]. r_1463_8_rvs_complex_formation, no gene assigned.
- KLMA_80416_folding [cell envelope] → r 1470 8 fwd complex [cytoplasm]. r_1470_8_fwd_complex_formation, no gene assigned.
- KLMA_80416_folding [cell envelope] → r 1470 8 rvs complex [cytoplasm]. r_1470_8_rvs_complex_formation, no gene assigned.
- KLMA_80416_folding [cell envelope] → r 1471 17 fwd complex [cytoplasm]. r_1471_17_fwd_complex_formation, no gene assigned.
- KLMA_80416_folding [cell envelope] → r 1471 17 rvs complex [cytoplasm]. r_1471_17_rvs_complex_formation, no gene assigned.
- KLMA_80416_folding [cell envelope] → r 1472 17 fwd complex [cytoplasm]. r_1472_17_fwd_complex_formation, no gene assigned.
- KLMA_80416_folding [cell envelope] → r 1472 17 rvs complex [cytoplasm]. r_1472_17_rvs_complex_formation, no gene assigned.
- KLMA_80416_folding [cell envelope] → r 1473 16 fwd complex [cytoplasm]. r_1473_16_fwd_complex_formation, no gene assigned.
- KLMA_80416_folding [cell envelope] → r 1473 16 rvs complex [cytoplasm]. r_1473_16_rvs_complex_formation, no gene assigned.
- KLMA_80416_folding [cell envelope] → r 1474 16 fwd complex [cytoplasm]. r_1474_16_fwd_complex_formation, no gene assigned.
- KLMA_80416_folding [cell envelope] → r 1474 16 rvs complex [cytoplasm]. r_1474_16_rvs_complex_formation, no gene assigned.
- KLMA_80416_folding [cell envelope] → r 1501 3 fwd complex [cytoplasm]. r_1501_3_fwd_complex_formation, no gene assigned.
- KLMA_80416_folding [cell envelope] → r 1501 3 rvs complex [cytoplasm]. r_1501_3_rvs_complex_formation, no gene assigned.
- KLMA_80416_folding [cell envelope] → r 1662 complex [cytoplasm]. r_1662_complex_formation, no gene assigned.
- 13 ATP [cytoplasm] + 13 H2O [cytoplasm] + KLMA 80427 translocate 3 [cytoplasm] → 13 H+ [cytoplasm] + 13 ADP [cytoplasm] + 13 phosphate [cytoplasm] + KLMA_80427 [endoplasmic reticulum]. KLMA_80427_Post_translation_PSTA_sec_BIP_NEFS_complex, no gene assigned.
- 8 Ubiquitin for Transfer [cytoplasm] + KLMA_80427_misf_G5 [endoplasmic reticulum] → 8 Ubiquitin [cytoplasm] + KLMA 80427 misf G6 [cytoplasm]. KLMA_80427_Survaliancecplx formation of misfoled protein_Yos9p_Hrd1p_Hrd3p, no gene assigned.
- H2O [cytoplasm] + GTP [cytoplasm] + KLMA 80427 mature[Golgi] [Golgi] → H+ [cytoplasm] + phosphate [cytoplasm] + GDP [cytoplasm] + KLMA_80427_folding [cell envelope]. KLMA 80427 mature LDSV Arf1p Sec3p Sec5p Sec6p Sec8p Sec10p Sec15p Exo70p Exo84p Sec4p Chc1p Clc1p, no gene assigned.
- KLMA_80427_folding [cell envelope] → r 1320 5 complex [cytoplasm]. r_1320_5_complex_formation, no gene assigned.
- KLMA_80427_folding [cell envelope] → r 1329 5 complex [cytoplasm]. r_1329_5_complex_formation, no gene assigned.
- KLMA_80427_folding [cell envelope] → r 1351 5 complex [cytoplasm]. r_1351_5_complex_formation, no gene assigned.
- KLMA_80427_folding [cell envelope] → r 1386 5 complex [cytoplasm]. r_1386_5_complex_formation, no gene assigned.
- KLMA_80427_folding [cell envelope] → r 1387 5 complex [cytoplasm]. r_1387_5_complex_formation, no gene assigned.
- H2O [cytoplasm] + KLMA 90002 translocate 3 [cytoplasm] → KLMA_90002 [endoplasmic reticulum] + KLMA_90002_sp [endoplasmic reticulum]. KLMA_90002 Signal peptidase, no gene assigned.
- dolichyl D-mannosyl phosphate [endoplasmic reticulum] + KLMA_90002 [endoplasmic reticulum] → dolichyl phosphate[endoplasmic reticulum] + KLMA_90002_OG_M1 [endoplasmic reticulum]. KLMA_90002_OG_EROG_Pmt2p_Pmt5p_Pmt1p_Pmt6p_Pmt4p_Pmt3p_complex ER O-glycosylation, no gene assigned.
- KLMA_90002_sp [endoplasmic reticulum] → KLMA 90002 sp [cytoplasm]. KLMA_90002_export sp to cytosol, no gene assigned.
- 8 Ubiquitin for Transfer [cytoplasm] + KLMA_90002_OG_M1_misf_G5 [endoplasmic reticulum] → 8 Ubiquitin [cytoplasm] + KLMA 90002 OG M1 misf G6 [cytoplasm]. KLMA_90002_OG_M1_Survaliancecplx formation of misfoled protein_Yos9p_Hrd1p_Hrd3p, no gene assigned.
- KLMA 90002 OG M1 misf G6 [cytoplasm] → D-mannose [endoplasmic reticulum] + KLMA 90002 misfolding [cytoplasm]. KLMA 90002 OG M1 ERAD sec Dsk2p Rad23p Png1p Uba1p complex, no gene assigned.
- H2O [cytoplasm] + GTP [cytoplasm] + KLMA 90002 OG M1 GOG G2 mature[Golgi] [Golgi] → H+ [cytoplasm] + phosphate [cytoplasm] + GDP [cytoplasm] + KLMA_90002_folding [cell envelope]. KLMA 90002 OG M1 GOG G2 mature LDSV Arf1p Sec3p Sec5p Sec6p Sec8p Sec10p Sec15p Exo70p Exo84p Sec4p Chc1p Clc1p, no gene assigned.